Alanine, aspartate and glutamate metabolism in Uncultured methanogenic archaeon RC-I
Subsystem of Path2Models BMID000000140706, a genome-scale metabolic model of Uncultured methanogenic archaeon RC-I. It holds 21 reactions and 46 genes.
The model assigns no subsystems; reactions are grouped by the KEGG pathway of their KEGG reaction, so a group may be only a fragment of its pathway. Arrows are two-way because the pipeline did not curate directions.

- H2O + L-glutamine zwitterion + 5-phosphoribosyl diphosphate ⇌ diphosphate(3-) + 5-phosphonato-D-ribosylaminium(1-) + L-glutamate in the intracellular. 5-phosphoribosylamine:diphosphate phospho-alpha-D-ribosyltransferase (glutamate-amidating) (EC 2.4.2.14), encoded by purF or MetaCyc_GH5P_2695_MONOMER.
- H2O + 2 ATP + L-glutamine zwitterion + bicarbonate ⇌ 2 H(+) + carbamoyl phosphate(2-) + 2 ADP + L-glutamate + phosphate in the intracellular. hydrogen-carbonate:L-glutamine amido-ligase (ADP-forming, carbamate-phosphorylating) (EC 6.3.5.5), encoded by carA or carB or MetaCyc_GH5P_1464_MONOMER or MetaCyc_GH5P_1465_MONOMER.
- H(+) + N-carbamoyl-L-aspartate(2-) + phosphate ⇌ carbamoyl phosphate(2-) + L-aspartate(1-) in the intracellular. carbamoyl-phosphate:L-aspartate carbamoyltransferase (EC 2.1.3.2), encoded by pyrI or pyrB or MetaCyc_GH5P_1709_MONOMER or MetaCyc_GH5P_1710_MONOMER.
- H(+) + IMP(2-) + L-aspartate(1-) + GTP ⇌ 2 H(+) + GDP(2-) + N(6)-(1,2-dicarboxylatoethyl)-AMP(4-) + phosphate in the intracellular. IMP:L-aspartate ligase (GDP-forming) (EC 6.3.4.4), encoded by RCI_RS06480 or MetaCyc_GH5P_1167_MONOMER.
- AMP + fumarate(2-) ⇌ N(6)-(1,2-dicarboxylatoethyl)-AMP(4-) in the intracellular. N6-(1,2-dicarboxyethyl)AMP AMP-lyase (fumarate-forming) (EC 4.3.2.2), encoded by purB or MetaCyc_GH5P_635_MONOMER.
- H2O + ATP + L-glutamine zwitterion + L-aspartate(1-) ⇌ H(+) + diphosphate(3-) + AMP + L-asparagine zwitterion + L-glutamate in the intracellular. L-aspartate:L-glutamine amido-ligase (AMP-forming) (EC 6.3.5.4), encoded by asnB or RCI_RS03800 or gltA or MetaCyc_GH5P_628_MONOMER or MetaCyc_GH5P_1014_MONOMER.
- H(+) + diphosphate(3-) + AMP + L-asparagine zwitterion ⇌ NH4(+) + ATP + L-aspartate(1-) in the intracellular. L-aspartate:ammonia ligase (AMP-forming) (EC 6.3.1.1, 6.3.5.4), encoded by asnB or RCI_RS03800 or MetaCyc_GH5P_628_MONOMER or MetaCyc_GH5P_1014_MONOMER.
- oxaloacetate + L-glutamate ⇌ 2-oxoglutarate + L-aspartate(1-) in the intracellular. L-Aspartate:2-oxoglutarate aminotransferase (EC 2.6.1.1), encoded by RCI_RS14905 or RCI_RS02210 or MetaCyc_MONOMERH5P_224 or MetaCyc_MONOMERH5P_221 or MetaCyc_GH5P_1010_MONOMER or MetaCyc_GH5P_1178_MONOMER or MetaCyc_GH5P_2703_MONOMER.
- H(+) + 2-oxoglutarate + L-glutamine zwitterion + NADPH ⇌ NADP(+) + 2 L-glutamate in the intracellular. L-Glutamate:NADP+ oxidoreductase (transaminating) (EC 1.4.1.13), encoded by gltA or RCI_RS14905 or RCI_RS14040 or RCI_RS14035 or RCI_RS02210 or asnB or RCI_RS03800 or MetaCyc_GH5P_212_MONOMER or MetaCyc_MONOMERH5P_87 or MetaCyc_MONOMERH5P_86 or MetaCyc_MONOMERH5P_85.
- H(+) + NADH(2-) + 2-oxoglutarate + L-glutamine zwitterion ⇌ NAD(+) + 2 L-glutamate in the intracellular. L-glutamate:NAD+ oxidoreductase (transaminating) (EC 1.4.1.14), encoded by gltA or RCI_RS14905 or RCI_RS14040 or RCI_RS14035 or RCI_RS02210 or asnB or RCI_RS03800.
- H2O + NAD(+) + L-glutamate ⇌ H(+) + NADH(2-) + NH4(+) + 2-oxoglutarate in the intracellular. L-glutamate:NAD+ oxidoreductase (deaminating) (EC 1.4.1.2, 1.4.1.3, 1.4.1.4), encoded by RCI_RS14040 or RCI_RS14035 or RCI_RS14905 or gltA or RCI_RS02210.
- H2O + NADP(+) + L-glutamate ⇌ H(+) + NH4(+) + 2-oxoglutarate + NADPH in the intracellular. L-Glutamate:NADP+ oxidoreductase (deaminating) (EC 1.4.1.13, 1.4.1.2, 1.4.1.3, 1.4.1.4), encoded by RCI_RS14040 or RCI_RS14035 or RCI_RS14905 or gltA or RCI_RS02210 or MetaCyc_GH5P_212_MONOMER or MetaCyc_MONOMERH5P_87 or MetaCyc_MONOMERH5P_86 or MetaCyc_MONOMERH5P_85 or MetaCyc_GH5P_2542_MONOMER or MetaCyc_GH5P_2543_MONOMER.
- pyruvate + L-glutamate ⇌ 2-oxoglutarate + L-alanine zwitterion in the intracellular. L-Alanine:2-oxoglutarate aminotransferase (EC 2.6.1.2), encoded by RCI_RS14905 or RCI_RS02210.
- H(+) + L-glutamine zwitterion + ADP + phosphate ⇌ NH4(+) + ATP + L-glutamate in the intracellular. L-Glutamate:ammonia ligase (ADP-forming) (EC 6.3.1.2), encoded by glnA or glnA or MetaCyc_GH5P_1778_MONOMER or MetaCyc_GH5P_1985_MONOMER.
- L-glutamine zwitterion + beta-D-fructofuranose 6-phosphate(2-) ⇌ 2-ammonio-2-deoxy-D-glucopyranose 6-phosphate(1-) + L-glutamate in the intracellular. L-glutamine:D-fructose-6-phosphate isomerase (deaminating) (EC 2.6.1.16), encoded by glmS or MetaCyc_GH5P_1410_MONOMER.
- H2O + L-glutamine zwitterion ⇌ NH4(+) + L-glutamate in the intracellular. L-Glutamine amidohydrolase (EC 1.4.1.13, 1.4.7.1, 3.5.1.2, 3.5.1.38, 4.3.3.6, 6.3.5.4, 6.3.5.5), encoded by glnA or glnA or MetaCyc_GH5P_212_MONOMER or MetaCyc_GH5P_628_MONOMER or MetaCyc_GH5P_1014_MONOMER or MetaCyc_GH5P_1464_MONOMER or MetaCyc_GH5P_1465_MONOMER or MetaCyc_MONOMERH5P_87 or MetaCyc_MONOMERH5P_86 or MetaCyc_MONOMERH5P_85.
- NH4(+) + L-aspartate(1-) ⇌ L-asparagine zwitterion + H2O in the intracellular. L-Asparagine amidohydrolase (EC 3.5.1.1, 3.5.1.38, 3.5.5.4), encoded by asnB or RCI_RS03800 or MetaCyc_GH5P_2277_MONOMER.
- 2 H(+) + NADH(2-) + succinate(2-) ⇌ 4-oxobutanoate + H2O + NAD(+) in the intracellular. Succinate-semialdehyde:NAD+ oxidoreductase (EC 1.2.1.16, 1.2.1.24), encoded by RCI_RS12940.
- 2 H(+) + succinate(2-) + NADPH ⇌ 4-oxobutanoate + H2O + NADP(+) in the intracellular. Succinate-semialdehyde:NADP+ oxidoreductase (EC 1.2.1.16, 1.2.1.79), encoded by RCI_RS12940 or MetaCyc_MONOMERH5P_114.
- H(+) + diphosphate(3-) + AMP + (N(omega)-L-arginino)succinate(1-) ⇌ L-citrulline zwitterion + ATP + L-aspartate(1-) in the intracellular. L-Citrulline:L-aspartate ligase (AMP-forming) (EC 6.3.4.5), encoded by RCI_RS07885 or MetaCyc_GH5P_1459_MONOMER.
- L-argininium(1+) + fumarate(2-) ⇌ (N(omega)-L-arginino)succinate(1-) in the intracellular. 2-(Nomega-L-arginino)succinate arginine-lyase (fumarate-forming) (EC 4.3.2.1), encoded by argH or MetaCyc_GH5P_2278_MONOMER.

Genes: purF, MetaCyc_GH5P_2695_MONOMER, purB, MetaCyc_GH5P_635_MONOMER, RCI_RS06480, MetaCyc_GH5P_1167_MONOMER, carA, carB, MetaCyc_GH5P_1464_MONOMER, MetaCyc_GH5P_1465_MONOMER, pyrI, pyrB, MetaCyc_GH5P_1709_MONOMER, MetaCyc_GH5P_1710_MONOMER, asnB, RCI_RS03800, gltA, MetaCyc_GH5P_628_MONOMER, MetaCyc_GH5P_1014_MONOMER, RCI_RS14905, RCI_RS02210, MetaCyc_MONOMERH5P_224, MetaCyc_MONOMERH5P_221, MetaCyc_GH5P_1010_MONOMER, MetaCyc_GH5P_1178_MONOMER, MetaCyc_GH5P_2703_MONOMER, RCI_RS07885, MetaCyc_GH5P_1459_MONOMER, argH, MetaCyc_GH5P_2278_MONOMER, RCI_RS12940, MetaCyc_MONOMERH5P_114, RCI_RS14040, RCI_RS14035, MetaCyc_GH5P_212_MONOMER, MetaCyc_MONOMERH5P_87, MetaCyc_MONOMERH5P_86, MetaCyc_MONOMERH5P_85, MetaCyc_GH5P_2542_MONOMER, MetaCyc_GH5P_2543_MONOMER, glnA, MetaCyc_GH5P_1778_MONOMER, MetaCyc_GH5P_1985_MONOMER, glmS, MetaCyc_GH5P_1410_MONOMER, MetaCyc_GH5P_2277_MONOMER